Alanine and Aspartate Metabolism in Veillonella dispar ATCC 17748
Subsystem of Veillonella dispar ATCC 17748 (cgj-tang/MAMBO_MCMC_run), a genome-scale metabolic model of Veillonella dispar ATCC 17748. It holds 7 reactions and 8 genes.
The model file names no subsystems; reactions are grouped by the subsystem or pathway that their identifiers have in BiGG, VMH, KEGG or MetaCyc, so a group may be only a fragment of its pathway.

1. alanine racemase (ALAR), EC 5.1.1.1
   L-alanine <-> D-alanine  (cytosol)
   Genes: 546273.3.peg.1669 [g78]

2. D-alanine--D-alanine ligase (EC 6.3.2.4) (ALAALA)
   2 D-alanine + ATP -> ADP + D-Alanyl-D-alanine + proton + hydrogenphosphate  (cytosol)
   Genes: Unknown [g12]

3. N-Acetyl-L-aspartate amidohydrolase (NACASPAH), EC 3.5.1.15
   N-acetyl-L-aspartate(2-) + Water -> acetate + L-aspartate(1-)  (cytosol)
   Genes: g.2193.peg.1328 [g380]

4. argininosuccinate synthase, reversible (ARGSSr), EC 6.3.4.5
   L-aspartate(1-) + ATP + L-citrulline <-> AMP + N(omega)-(L-Arginino)succinate + proton + Diphosphate  (cytosol)
   Genes: 546273.3.peg.829 [g91]

5. L-aspartase (ASPT), EC 4.3.1.1
   L-aspartate(1-) -> Fumarate + Ammonium  (cytosol)
   Genes: 546273.3.peg.1309 [g96]

6. aspartate transaminase (ASPTA), EC 2.6.1.1
   2-Oxoglutarate + L-aspartate(1-) <-> L-glutamate(1-) + Oxaloacetate  (cytosol)
   Genes: 546273.3.peg.1332 [g97] or 546273.3.peg.1497 [g98]

7. L-Asparagine amidohydrolase Alanine and aspartate metabolism / Cyanoamino acid metabolism / Nitrogen metabolism EC:3.5.1.1 EC:3.5.1.38 (r0127)
   L-asparagine + Water -> L-aspartate(1-) + Ammonium  (cytosol)
   Genes: 546273.3.peg.1695 [g654]